Degradation of aromatic compounds - Histophilus somni 129PT
KEGG pathway hso01220
Organism: Histophilus somni 129PT (Prokaryotes > Bacteria > other Gammaproteobacteria > Histophilus)
Projected from a reference pathway through KEGG orthologs, so not all of it need apply to this organism.
Class: Pathway map

Reactions
  Phenol => 4-Hydroxybenzoate. 4-Hydroxybenzoate <=> Phenol + CO2 (R01238, EC 4.1.1.61). Catalysed by flavin prenyltransferase: ubiX (HS_0915).
  epsilon-Caprolactone => 6-Hydroxyhexanoic acid. epsilon-Caprolactone + H2O <=> 6-Hydroxyhexanoic acid (R03751, EC 3.1.1.17). Catalysed by gluconolactonase: HS_0766.
